Pathway: Valine, leucine and isoleucine biosynthesis - Halomonas sp. MS1
KEGG pathway hams00290
Organism: Halomonas sp. MS1 (Prokaryotes > Bacteria > other Gammaproteobacteria > Halomonas)
Derived from the reference map by orthology, which does not show that the pathway is active here.
Only part of this genome's gene assignments is listed here.
Class: Metabolism > Amino acid metabolism

## Valine/isoleucine biosynthesis, pyruvate => valine / 2-oxobutanoate => isoleucine (module M00019, complete in this genome)
1. Pyruvate => (S)-2-Acetolactate. (S)-2-Acetolactate + CO2 <=> 2 Pyruvate (R00226, EC 2.2.1.6). Catalysed by acetolactate synthase I/III small subunit: ilvN (NF683_03485).
2. (S)-2-Acetolactate <=> 3-Hydroxy-3-methyl-2-oxobutanoic acid (R05071, EC 1.1.1.86). Catalysed by ketol-acid reductoisomerase: ilvC (NF683_03475).
3. 3-Hydroxy-3-methyl-2-oxobutanoic acid <=> (R)-2,3-Dihydroxy-3-methylbutanoate. (R)-2,3-Dihydroxy-3-methylbutanoate + NADP+ <=> 3-Hydroxy-3-methyl-2-oxobutanoic acid + NADPH + H+ (R04440, EC 1.1.1.86). Catalysed by ketol-acid reductoisomerase: ilvC.
Alternative to steps 2-3: (S)-2-Acetolactate => (R)-2,3-Dihydroxy-3-methylbutanoate. (R)-2,3-Dihydroxy-3-methylbutanoate + NADP+ <=> (S)-2-Acetolactate + NADPH + H+ (R04439, EC 1.1.1.86). Catalysed by ketol-acid reductoisomerase: ilvC.
4. (R)-2,3-Dihydroxy-3-methylbutanoate => 3-Methyl-2-oxobutanoic acid. (R)-2,3-Dihydroxy-3-methylbutanoate <=> 3-Methyl-2-oxobutanoic acid + H2O (R04441, EC 4.2.1.9). Catalysed by dihydroxy-acid dehydratase: ilvD (NF683_00410), ilvD (NF683_20965).
5. 3-Methyl-2-oxobutanoic acid => L-Valine. L-Valine + 2-Oxoglutarate <=> 3-Methyl-2-oxobutanoic acid + L-Glutamate (R01214, EC 2.6.1.42). Catalysed by branched-chain amino acid aminotransferase: NF683_10640.
6. New starting compound: 2-Oxobutanoate => (S)-2-Aceto-2-hydroxybutanoate. Pyruvate + 2-Oxobutanoate <=> (S)-2-Aceto-2-hydroxybutanoate + CO2 (R08648, EC 2.2.1.6). Catalysed by acetolactate synthase I/III small subunit: ilvN.
7. (S)-2-Aceto-2-hydroxybutanoate <=> (R)-3-Hydroxy-3-methyl-2-oxopentanoate (R05069, EC 1.1.1.86). Catalysed by ketol-acid reductoisomerase: ilvC.
8. (R)-3-Hydroxy-3-methyl-2-oxopentanoate <=> (R)-2,3-Dihydroxy-3-methylpentanoate. (R)-2,3-Dihydroxy-3-methylpentanoate + NADP+ <=> (R)-3-Hydroxy-3-methyl-2-oxopentanoate + NADPH + H+ (R05068, EC 1.1.1.86). Catalysed by ketol-acid reductoisomerase: ilvC.
9. (R)-2,3-Dihydroxy-3-methylpentanoate => (S)-3-Methyl-2-oxopentanoic acid. (R)-2,3-Dihydroxy-3-methylpentanoate <=> (S)-3-Methyl-2-oxopentanoic acid + H2O (R05070, EC 4.2.1.9). Catalysed by dihydroxy-acid dehydratase: ilvD.
10. (S)-3-Methyl-2-oxopentanoic acid => L-Isoleucine. L-Isoleucine + 2-Oxoglutarate <=> (S)-3-Methyl-2-oxopentanoic acid + L-Glutamate (R02199, EC 2.6.1.42). Catalysed by branched-chain amino acid aminotransferase: NF683_10640.

## Leucine biosynthesis, 2-oxoisovalerate => 2-oxoisocaproate (module M00432, complete in this genome)
1. 3-Methyl-2-oxobutanoic acid + Acetyl-CoA => alpha-Isopropylmalate. Reaction R01213.
2. alpha-Isopropylmalate <=> (2R,3S)-3-Isopropylmalate. alpha-Isopropylmalate <=> 2-Isopropylmaleate + H2O (R03968, EC 4.2.1.33). Catalysed by 3-isopropylmalate/(R)-2-methylmalate dehydratase large subunit: leuC (NF683_16015); 3-isopropylmalate/(R)-2-methylmalate dehydratase small subunit: leuD (NF683_16020). Then: (2R,3S)-3-Isopropylmalate <=> 2-Isopropylmaleate + H2O (R04001, EC 4.2.1.33). Catalysed by 3-isopropylmalate/(R)-2-methylmalate dehydratase large subunit: leuC; 3-isopropylmalate/(R)-2-methylmalate dehydratase small subunit: leuD.
3. (2R,3S)-3-Isopropylmalate => 4-Methyl-2-oxopentanoate. (2R,3S)-3-Isopropylmalate + NAD+ <=> (2S)-2-Isopropyl-3-oxosuccinate + NADH + H+ (R04426, EC 1.1.1.85). Catalysed by 3-isopropylmalate dehydrogenase: leuB (NF683_16025). Then: 4-Methyl-2-oxopentanoate + CO2 <=> (2S)-2-Isopropyl-3-oxosuccinate (R01652). Non-enzymatic.

## Isoleucine biosynthesis, pyruvate => 2-oxobutanoate (module M00535, partly present)
1. Pyruvate => (R)-2-Methylmalate. Reaction R07399.
2. (R)-2-Methylmalate => 2-Methylmaleate. (R)-2-Methylmalate <=> 2-Methylmaleate + H2O (R03896, EC 4.2.1.35). Catalysed by 3-isopropylmalate/(R)-2-methylmalate dehydratase large subunit: leuC; 3-isopropylmalate/(R)-2-methylmalate dehydratase small subunit: leuD.
3. 2-Methylmaleate => D-erythro-3-Methylmalate. 2-Methylmaleate + H2O <=> D-erythro-3-Methylmalate (R03898, EC 4.2.1.35). Catalysed by 3-isopropylmalate/(R)-2-methylmalate dehydratase large subunit: leuC; 3-isopropylmalate/(R)-2-methylmalate dehydratase small subunit: leuD.
4. D-erythro-3-Methylmalate => 2-Oxobutanoate. 2-Oxobutanoate + CO2 + NADH + H+ <=> D-erythro-3-Methylmalate + NAD+ (R00994, EC 1.1.1.85). Catalysed by 3-isopropylmalate dehydrogenase: leuB.

## Further reactions
L-Threonine => 2-Oxobutanoate. L-Threonine <=> 2-Oxobutanoate + Ammonia (R00996, EC 4.3.1.19). Catalysed by threonine dehydratase: ilvA (NF683_07260).
L-Leucine <=> 4-Methyl-2-oxopentanoate. L-Leucine + 2-Oxoglutarate <=> 4-Methyl-2-oxopentanoate + L-Glutamate (R01090, EC 2.6.1.42). Catalysed by branched-chain amino acid aminotransferase: NF683_10640.

## Modules complete in this genome
Valine/isoleucine biosynthesis, pyruvate => valine / 2-oxobutanoate => isoleucine (M00019)
Isoleucine biosynthesis, threonine => 2-oxobutanoate => isoleucine (M00570)
Leucine biosynthesis, 2-oxoisovalerate => 2-oxoisocaproate (M00432)
